Path2Models BMID000000142489: Glucosinolate biosynthesis
Organism: Eubacterium siraeum V10Sc8a
3 reactions and 1 gene.
The model assigns no subsystems; reactions are grouped by the KEGG pathway of their KEGG reaction, so a group may be only a fragment of its pathway. Arrows are two-way because the pipeline did not curate directions.

- 3-methyl-2-oxobutanoate + L-glutamate ⇌ L-valine zwitterion + 2-oxoglutarate in the intracellular. L-Valine:2-oxoglutarate aminotransferase (EC 2.6.1.42, 2.6.1.6), encoded by ES1_03840. KEGG R01214.
- 2-oxoglutarate + L-isoleucine zwitterion ⇌ (S)-3-methyl-2-oxovalerate + L-glutamate in the intracellular. L-Isoleucine:2-oxoglutarate aminotransferase (EC 2.6.1.42, 2.6.1.67), encoded by ES1_03840. KEGG R02199.
- 4-methyl-2-oxopentanoate + L-glutamate ⇌ L-leucine zwitterion + 2-oxoglutarate in the intracellular. L-Leucine:2-oxoglutarate aminotransferase (EC 2.6.1.42, 2.6.1.6, 2.6.1.67), encoded by ES1_03840. KEGG R01090.